AGORA2 Mycobacterium abscessus 3A 0930 R: Phenylalanine metabolism
Organism: Mycobacterium abscessus 3A 0930 R
23 reactions and 28 genes.
Reactions are grouped by the subsystem they have in other AGORA2 strains.

1. 3-hydroxycinnamate hydroxylase, EC 1.14.13.-
   3-hydroxycinnamic acid + H+ + NADH + O2 => 2,3-dihydroxicinnamic acid + H2O + NAD+  (cytoplasm)
   Genes: HJ98_RS12975

2. 2,3-dihydroxycinnamate 1,2-dioxygenase, EC 1.13.11.16
   2,3-dihydroxicinnamic acid + O2 => H+ + 2-hydroxy-6-ketononatrienedioate  (cytoplasm)
   Genes: HJ98_RS03510

3. 3-(3-hydroxy-phenyl)propionate hydroxylase, EC 1.14.13.-
   3-(3-hydroxy-phenyl)propionate + H+ + NADH + O2 => 3-(2,3-Dihydroxyphenyl)propanoate + H2O + NAD+  (cytoplasm)
   Genes: HJ98_RS12975

4. 2,3-dihydroxypheylpropionate 1,2-dioxygenase, EC 1.13.11.16
   3-(2,3-Dihydroxyphenyl)propanoate + O2 => H+ + 2-Hydroxy-6-oxonona-2,4-diene-1,9-dioate  (cytoplasm)
   Genes: HJ98_RS03510

5. 3-deoxy-D-arabino-heptulosonate 7-phosphate synthetase, EC 4.1.2.15
   D-Erythrose 4-phosphate + H2O + Phosphoenolpyruvate => 2-Dehydro-3-deoxy-D-arabino-heptonate 7-phosphate + phosphate  (cytoplasm)
   Genes: unknown gene and HJ98_RS15775 and unknown gene

6. 3-dehydroquinate synthase, EC 4.2.3.4
   2-Dehydro-3-deoxy-D-arabino-heptonate 7-phosphate => 3-Dehydroquinate + phosphate  (cytoplasm)
   Genes: HJ98_RS11455

7. 3-dehydroquinate dehydratase, irreversible, EC 4.2.1.10
   3-Dehydroquinate => 3-Dehydroshikimate + H2O  (cytoplasm)
   Genes: HJ98_RS11460

8. shikimate dehydrogenase, EC 1.1.1.25
   3-Dehydroshikimate + H+ + NADPH <=> NADP+ + Shikimate  (cytoplasm)
   Genes: HJ98_RS11420

9. shikimate kinase, EC 2.7.1.71
   ATP + Shikimate => ADP + H+ + Shikimate 5-phosphate  (cytoplasm)
   Genes: 1001720.3.2937_1.peg

10. 3-phosphoshikimate 1-carboxyvinyltransferase, EC 2.5.1.19
   Phosphoenolpyruvate + Shikimate 5-phosphate <=> 5-O-(1-Carboxyvinyl)-3-phosphoshikimate + phosphate  (cytoplasm)
   Genes: 1001720.3.3687.peg

11. chorismate synthase, EC 4.2.3.5
   5-O-(1-Carboxyvinyl)-3-phosphoshikimate => chorismate + phosphate  (cytoplasm)
   Genes: 1001720.3.2938_9.peg

12. chorismate mutase, EC 5.4.99.5
   chorismate => Prephenate  (cytoplasm)
   Genes: 1001720.3.1063_10.peg

13. L-arogenate:2-oxoglutarate aminotransferase, EC 2.6.1.57
   L-Arogenate + Oxaloacetate <=> L-aspartate + Prephenate  (cytoplasm)
   Genes: 1001720.3.113_17.peg or 1001720.3.2207_17.peg or 1001720.3.2761_20.peg or 1001720.3.3523_21.peg or 1001720.3.3725_21.peg or 1001720.3.4510_21.peg or 1001720.3.823_21.peg or 1001720.3.856_21.peg or 1001720.3.90_21.peg

14. prephenate dehydratase, EC 4.2.1.51
   H+ + Prephenate => CO2 + H2O + keto-phenylpyruvate  (cytoplasm)
   Genes: 1001720.3.25_13.peg

15. Phenylalanine Transaminase, EC 2.6.1.1, 2.6.1.42, 2.6.1.5, 2.6.1.57, 2.6.1.58, 2.6.1.9
   2-Oxoglutarate + L-phenylalanine <=> L-glutamate + keto-phenylpyruvate  (cytoplasm)
   Genes: 1001720.3.113_17.peg or 1001720.3.2207_17.peg or 1001720.3.2761_20.peg or 1001720.3.3523_21.peg or 1001720.3.3725_21.peg or 1001720.3.4510_21.peg or 1001720.3.823_21.peg or 1001720.3.856_21.peg or 1001720.3.90_21.peg

16. Phenylpyruvate:Oxygen Oxidoreductase (Hydroxylating, Decarboxylating), EC 1.13.11.27
   O2 + keto-phenylpyruvate => 2-Hydroxyphenylacetate + CO2  (cytoplasm)
   Genes: HJ98_RS21210

17. 2,3-dihydroxycinnamate dehydrogenase, EC 1.3.1.87
   cis-3-(3-carboxyethenyl)-3,5-cyclohexadiene-1,2-diol + NAD+ => 2,3-dihydroxicinnamic acid + H+ + NADH  (cytoplasm)
   Genes: HJ98_RS03545

18. Melilotate 3-monooxygenase, EC 1.14.13.4
   H+ + Melilotate + NADH + O2 => 3-(2,3-Dihydroxyphenyl)propanoate + H2O + NAD+  (cytoplasm)
   Genes: HJ98_RS12975

19. 2-oxopent-4-enoate hydratase, EC 4.2.1.80
   H2O + 2-Oxopent-4-enoate => 4-Hydroxy-2-oxopentanoate  (cytoplasm)
   Genes: HJ98_RS03505 or HJ98_RS22510

20. 4-hydroxy-2-oxopentanoate aldolase, EC 4.1.3.39
   4-Hydroxy-2-oxopentanoate => Acetaldehyde + Pyruvate  (cytoplasm)
   Genes: HJ98_RS03495 or HJ98_RS22500

21. Phenylacetate Coenzyme A Ligase, EC 6.2.1.30
   ATP + CoA + phenylacetate => AMP + phenylacetyl-CoA(4-) + Diphosphate  (cytoplasm)
   Genes: HJ98_RS21120

22. Phenylpropanoate Dioxygenase, EC 1.14.12.19
   H+ + NADH + O2 + Phenylpropanoate => cis-3-(3-carboxyethyl)-3,5-cyclohexadiene-1,2-diol + NAD+  (cytoplasm)
   Genes: unknown gene and HJ98_RS03525

23. 2,3-dihydroxyphenylpropionate dehydrogenase, EC 1.3.1.87
   cis-3-(3-carboxyethyl)-3,5-cyclohexadiene-1,2-diol + NAD+ => 3-(2,3-Dihydroxyphenyl)propanoate + H+ + NADH  (cytoplasm)
   Genes: HJ98_RS03545